De Novo Triacylglycerol Biosynthesis TG(18:4(6Z,9Z,12Z,15Z)/20:5(5Z,8Z,11Z,14Z,17Z)/22:6(4Z,7Z,10Z,13Z,16Z,19Z)) (SMP0091408, PW092428)

Organism: Rattus norvegicus
Category: Metabolic

Summary
A triglyceride (TG, triacylglycerol, TAG, or triacylglyceride) is an ester derived from glycerol and three fatty acids. Triglycerides are the main constituents of body fat in humans and other animals, as well as vegetable fat. They are also present in the blood to enable the bidirectional transference of adipose fat and blood glucose from the liver, and are a major component of human skin oils (Wikipedia). De novo biosynthesis of triglycerides is also known as the phosphatidic acid pathway, and it is mainly associated with the liver and adipose tissue. All membrane-localized enzymes are coloured dark green in the image. First, dihydroxyacetone phosphate (or glycerone phosphate) from glycolysis is used by the cytosolic enzyme glycerol-3-phosphate dehydrogenase [NAD(+)] to synthesize sn-glycerol 3-phosphate. Second, the mitochondrial outer membrane enzyme glycerol-3-phosphate acyltransferase esterifies an acyl-group to the sn-1 position of sn-glycerol 3-phosphate to form 1-acyl-sn-glycerol 3-phosphate (lysophosphatidic acid or LPA). The next three steps are localized to the endoplasmic reticulum membrane. The enzyme 1-acyl-sn-glycerol-3-phosphate acyltransferase converts LPA into phosphatidic acid (1,2-diacyl-sn-glycerol 3-phosphate) by esterifying an acyl-group to the sn-2 position of the glycerol backbone. Next, magnesium-dependent phosphatidate phosphatase catalyzes the conversion of phosphatidic acid into diacylglycerol. Last, the enzyme diacylglycerol O-acyltransferase synthesizes triacylglycerol from diacylglycerol and a fatty acyl-CoA.

Reactions and transport
1. NADH + Dihydroxyacetone phosphate + Hydrogen Ion => NAD + Glycerol 3-phosphate; catalyst: Glycerol-3-phosphate dehydrogenase [NAD(+)], cytoplasmic (Gpd1l)
2. Glycerol 3-phosphate + Stearidonoyl-CoA => Coenzyme A + LPA(18:4(6Z,9Z,12Z,15Z)/0:0); catalyst: Glycerol-3-phosphate acyltransferase 2, mitochondrial (Gpat2)
3. Transport: LPA(18:4(6Z,9Z,12Z,15Z)/0:0) [Mitochondrial Outer Membrane] => LPA(18:4(6Z,9Z,12Z,15Z)/0:0) [Endoplasmic Reticulum Membrane]
4. Eicosapentaenoyl-CoA + LPA(18:4(6Z,9Z,12Z,15Z)/0:0) => Coenzyme A + PA(18:4(6Z,9Z,12Z,15Z)/20:5(5Z,8Z,11Z,14Z,17Z)); catalyst: 1-acylglycerol-3-phosphate O-acyltransferase 1
5. PA(18:4(6Z,9Z,12Z,15Z)/20:5(5Z,8Z,11Z,14Z,17Z)) + Water => DG(18:4(6Z,9Z,12Z,15Z)/20:5(5Z,8Z,11Z,14Z,17Z)/0:0) + Phosphate; catalyst: Lipin 2
6. Docosahexaenoyl-CoA + DG(18:4(6Z,9Z,12Z,15Z)/20:5(5Z,8Z,11Z,14Z,17Z)/0:0) => Coenzyme A + TG(18:4(6Z,9Z,12Z,15Z)/20:5(5Z,8Z,11Z,14Z,17Z)/22:6(4Z,7Z,10Z,13Z,16Z,19Z)); catalyst: Diacylglycerol O-acyltransferase (Dgat1)

Linked pathways
Glycolysis via Dihydroxyacetone phosphate

Proteins
Glycerol-3-phosphate dehydrogenase [NAD(+)] (Gpd1l, D3ZAP9); Glycerol-3-phosphate acyltransferase 2, mitochondrial (Gpat2, D3ZI76); 1-acylglycerol-3-phosphate O-acyltransferase 1; Lipin 2; Diacylglycerol O-acyltransferase 1 (Dgat1, Q9ERM3)

Metabolites
Coenzyme A; DG(18:4(6Z,9Z,12Z,15Z)/20:5(5Z,8Z,11Z,14Z,17Z)/0:0); Dihydroxyacetone phosphate; Docosahexaenoyl-CoA; Eicosapentaenoyl-CoA; Glycerol 3-phosphate; Hydrogen Ion; LPA(18:4(6Z,9Z,12Z,15Z)/0:0); NAD; NADH; PA(18:4(6Z,9Z,12Z,15Z)/20:5(5Z,8Z,11Z,14Z,17Z)); Phosphate; Stearidonoyl-CoA; TG(18:4(6Z,9Z,12Z,15Z)/20:5(5Z,8Z,11Z,14Z,17Z)/22:6(4Z,7Z,10Z,13Z,16Z,19Z)); Water